Pathway: Nucleotide metabolism - Anopheles stephensi (Asian malaria mosquito)
KEGG pathway aste01232
Organism: Anopheles stephensi (Asian malaria mosquito) (Eukaryotes > Animals > Insects > Diptera)
The steps and any description are KEGG's general ones. This genome's genes are matched to them by orthology.
Class: Pathway map

Deoxyribonucleotide biosynthesis, ADP/GDP/CDP/UDP => dATP/dGTP/dCTP/dUTP (module M00053, complete in this genome)
Step 1: ADP => dADP. dADP + Thioredoxin disulfide + H2O <=> Thioredoxin + ADP (R02017, EC 1.17.4.1). Catalysed by ribonucleoside-diphosphate reductase subunit M1: RnrL (118511057); ribonucleoside-diphosphate reductase subunit M2: RnrS (118513289).
Step 2: dADP <=> dATP. ATP + dADP <=> ADP + dATP (R01137, EC 2.7.4.6). Catalysed by nucleoside-diphosphate kinase: nmdyn-D6 (118509776), awd (118511400).
Step 3: New starting compound: GDP => dGDP. dGDP + Thioredoxin disulfide + H2O <=> GDP + Thioredoxin (R02019, EC 1.17.4.1). Catalysed by ribonucleoside-diphosphate reductase subunit M1: RnrL; ribonucleoside-diphosphate reductase subunit M2: RnrS.
Step 4: dGDP <=> dGTP. ATP + dGDP <=> ADP + dGTP (R01857, EC 2.7.4.6). Catalysed by nucleoside-diphosphate kinase: nmdyn-D6, awd.
Step 5: New starting compound: CDP => dCDP. dCDP + Thioredoxin disulfide + H2O <=> Thioredoxin + CDP (R02024, EC 1.17.4.1). Catalysed by ribonucleoside-diphosphate reductase subunit M1: RnrL; ribonucleoside-diphosphate reductase subunit M2: RnrS.
Step 6: dCDP <=> dCTP. ATP + dCDP <=> ADP + dCTP (R02326, EC 2.7.4.6). Catalysed by nucleoside-diphosphate kinase: nmdyn-D6, awd.
Step 7: New starting compound: UDP <=> dUDP. dUDP + Thioredoxin disulfide + H2O <=> Thioredoxin + UDP (R02018, EC 1.17.4.1). Catalysed by ribonucleoside-diphosphate reductase subunit M1: RnrL; ribonucleoside-diphosphate reductase subunit M2: RnrS.
Step 8: dUDP <=> dUTP. ATP + dUDP <=> ADP + dUTP (R02331, EC 2.7.4.6). Catalysed by nucleoside-diphosphate kinase: nmdyn-D6, awd.

Adenine ribonucleotide degradation, AMP => Urate (module M00958, complete in this genome)
Step 1: AMP => IMP. AMP + H2O <=> IMP + Ammonia (R00181, EC 3.5.4.6). Catalysed by AMP deaminase: 118505593.
Step 2: IMP => Inosine. IMP + H2O <=> Inosine + Orthophosphate (R01126, EC 3.1.3.5). Catalysed by 5'-nucleotidase: 118510148, Nt5b (118510709); 5'-nucleotidase: 118507050.
Step 3: From the substrate of step 1: AMP => Adenosine. AMP + H2O <=> Adenosine + Orthophosphate (R00183, EC 3.1.3.5). Catalysed by 5'-nucleotidase: 118510148, Nt5b; 5'-nucleotidase: 118507050.
Step 4: Adenosine => Inosine. Adenosine + H2O <=> Inosine + Ammonia (R01560, EC 3.5.4.4). Catalysed by adenosine deaminase CECR1: 118511929, 118512666, 118512667.
Step 5: Inosine <=> Hypoxanthine. Inosine + Orthophosphate <=> Hypoxanthine + alpha-D-Ribose 1-phosphate (R01863, EC 2.4.2.1). Catalysed by purine-nucleoside phosphorylase: 118513081, 118513083.
Step 6: Hypoxanthine => Xanthine. Hypoxanthine + NAD+ + H2O <=> Xanthine + NADH + H+ (R01768, EC 1.17.1.4). Catalysed by xanthine dehydrogenase/oxidase: 118511287, 118511288, 118511290, 118511291, 118511292, 118512788, 118512789, ry (118514074), 118514075. Alternatively: Hypoxanthine + Oxygen + H2O <=> Xanthine + Hydrogen peroxide (R01769, EC 1.17.3.2). Catalysed by xanthine dehydrogenase/oxidase: 118511287, 118511288, 118511290, 118511291, 118511292, 118512788, 118512789, ry, 118514075.
Step 7: Xanthine => Urate. Xanthine + NAD+ + H2O <=> Urate + NADH + H+ (R02103, EC 1.17.1.4). Catalysed by xanthine dehydrogenase/oxidase: 118511287, 118511288, 118511290, 118511291, 118511292, 118512788, 118512789, ry, 118514075. Alternatively: Xanthine + H2O + Oxygen <=> Urate + Hydrogen peroxide (R02107, EC 1.17.3.2). Catalysed by xanthine dehydrogenase/oxidase: 118511287, 118511288, 118511290, 118511291, 118511292, 118512788, 118512789, ry, 118514075.

Pyrimidine deoxyribonucleotide biosynthesis, UDP => dTTP (module M00938, complete in this genome)
Step 1: UDP <=> dUDP. Reaction R02018 (RnrL, RnrS), as in step 7 of module M00053.
Step 2: dUDP <=> dUTP. Reaction R02331 (nmdyn-D6, awd), as in step 8 of module M00053.
Step 3: dUTP => dUMP. dUTP + H2O <=> dUMP + Diphosphate (R02100, EC 3.6.1.23). Catalysed by dUTP diphosphatase: dUTPase (118511127).
Step 4: dUMP => dTMP. dUMP + 5,10-Methylenetetrahydrofolate <=> Dihydrofolate + dTMP (R02101, EC 2.1.1.45). Catalysed by thymidylate synthase: 118508088.
Step 5: dTMP => dTDP. ATP + dTMP <=> ADP + dTDP (R02094, EC 2.7.4.9). Catalysed by dTMP kinase: 118512017.
Step 6: dTDP <=> dTTP. ATP + dTDP <=> ADP + dTTP (R02093, EC 2.7.4.6). Catalysed by nucleoside-diphosphate kinase: nmdyn-D6, awd.

Adenine ribonucleotide biosynthesis, IMP => ADP,ATP (module M00049, complete in this genome)
Step 1: IMP => N6-(1,2-Dicarboxyethyl)-AMP. GTP + IMP + L-Aspartate <=> GDP + Orthophosphate + N6-(1,2-Dicarboxyethyl)-AMP (R01135, EC 6.3.4.4). Catalysed by adenylosuccinate synthase: Adss (118506780).
Step 2: N6-(1,2-Dicarboxyethyl)-AMP => AMP. N6-(1,2-Dicarboxyethyl)-AMP <=> Fumarate + AMP (R01083, EC 4.3.2.2). Catalysed by adenylosuccinate lyase: Adsl (118502863).
Step 3: AMP <=> ADP. ATP + AMP <=> 2 ADP (R00127, EC 2.7.4.3). Catalysed by adenylate kinase: Ak1 (118510861), 118512307, 118513613, 118517284; adenylate kinase: Ak6 (118511027). Alternatively: Nucleoside triphosphate + AMP <=> NDP + ADP (R00333, EC 2.7.4.10). Catalysed by nucleoside-triphosphate--adenylate kinase: Ak3 (118511599).
Step 4: ADP <=> ATP. ATP + NDP <=> ADP + Nucleoside triphosphate (R00331, EC 2.7.4.6). Catalysed by nucleoside-diphosphate kinase: nmdyn-D6, awd.

Guanine ribonucleotide biosynthesis, IMP => GDP,GTP (module M00050, complete in this genome)
Step 1: IMP => Xanthosine 5'-phosphate. IMP + NAD+ + H2O <=> Xanthosine 5'-phosphate + NADH + H+ (R01130, EC 1.1.1.205). Catalysed by IMP dehydrogenase: ras (118507969).
Step 2: Xanthosine 5'-phosphate => GMP. ATP + Xanthosine 5'-phosphate + Ammonia <=> AMP + Diphosphate + GMP (R01230, EC 6.3.5.2). Catalysed by GMP synthase (glutamine-hydrolysing): bur (118511091). Alternatively: ATP + Xanthosine 5'-phosphate + L-Glutamine + H2O <=> AMP + Diphosphate + GMP + L-Glutamate (R01231, EC 6.3.5.2). Catalysed by GMP synthase (glutamine-hydrolysing): bur.
Step 3: GMP <=> GDP. ATP + GMP <=> ADP + GDP (R00332, EC 2.7.4.8). Catalysed by guanylate kinase: 118505282.
Step 4: GDP <=> GTP. ATP + GDP <=> ADP + GTP (R00330, EC 2.7.4.6). Catalysed by nucleoside-diphosphate kinase: nmdyn-D6, awd.

Pyrimidine ribonucleotide biosynthesis, UMP => UDP/UTP,CDP/CTP (module M00052, complete in this genome)
Step 1: UMP <=> UDP. ATP + UMP <=> ADP + UDP (R00158, EC 2.7.4.14). Catalysed by UMP-CMP kinase: Dak1 (118502739).
Step 2: UDP <=> UTP. ATP + UDP <=> ADP + UTP (R00156, EC 2.7.4.6). Catalysed by nucleoside-diphosphate kinase: nmdyn-D6, awd.
Step 3: UTP => CTP. ATP + UTP + Ammonia <=> ADP + Orthophosphate + CTP (R00571, EC 6.3.4.2). Catalysed by CTP synthase: Ctps (118511641). Alternatively: ATP + UTP + L-Glutamine + H2O <=> ADP + Orthophosphate + CTP + L-Glutamate (R00573, EC 6.3.4.2). Catalysed by CTP synthase: Ctps.
Step 4: CTP <=> CDP. ATP + CDP <=> ADP + CTP (R00570, EC 2.7.4.6). Catalysed by nucleoside-diphosphate kinase: nmdyn-D6, awd.

Guanine ribonucleotide degradation, GMP => Urate (module M00959, complete in this genome)
Step 1: GMP => Guanosine. GMP + H2O <=> Guanosine + Orthophosphate (R01227, EC 3.1.3.5). Catalysed by 5'-nucleotidase: 118510148, Nt5b; 5'-nucleotidase: 118507050.
Step 2: Guanosine <=> Guanine. Guanosine + Orthophosphate <=> Guanine + alpha-D-Ribose 1-phosphate (R02147, EC 2.4.2.1). Catalysed by purine-nucleoside phosphorylase: 118513081, 118513083.
Step 3: Guanine => Xanthine. Guanine + H2O <=> Xanthine + Ammonia (R01676, EC 3.5.4.3). Catalysed by guanine deaminase: DhpD (118511930).
Step 4: Xanthine => Urate. Reaction R02103 (118511287, 118511288, 118511290, 118511291, 118511292, 118512788, 118512789, ry, 118514075), as in step 7 of module M00958. Alternatively: Reaction R02107 (118511287, 118511288, 118511290, 118511291, 118511292, 118512788, 118512789, ry, 118514075), as in step 7 of module M00958.

Further reactions
Adenine <=> AMP. AMP + Diphosphate <=> Adenine + 5-Phospho-alpha-D-ribose 1-diphosphate (R00190, EC 2.4.2.7). Catalysed by adenine phosphoribosyltransferase: Aprt (118513133).
GDP => GMP. GDP + H2O <=> GMP + Orthophosphate (R00328, EC 3.6.1.6). Catalysed by ectonucleoside triphosphate diphosphohydrolase 5/6: NTPase (118514631); soluble calcium-activated nucleotidase 1: 118507950.
Deoxyguanosine => dGMP. ATP + Deoxyguanosine <=> ADP + dGMP (R01967, EC 2.7.1.145). Catalysed by deoxynucleoside kinase: 118505597, 118516567.
dGMP => Deoxyguanosine. dGMP + H2O <=> Deoxyguanosine + Orthophosphate (R01968, EC 3.1.3.5, 3.1.3.89). Catalysed by 5'-nucleotidase: 118510148, Nt5b; 5'-deoxynucleotidase: 118511122; 5'-nucleotidase: 118507050.
Deoxyguanosine <=> Guanine. Deoxyguanosine + Orthophosphate <=> Guanine + 2-Deoxy-D-ribose 1-phosphate (R01969, EC 2.4.2.1). Catalysed by purine-nucleoside phosphorylase: 118513081, 118513083.
dGMP <=> dGDP. ATP + dGMP <=> ADP + dGDP (R02090, EC 2.7.4.8). Catalysed by guanylate kinase: 118505282.
UMP => Uridine. UMP + H2O <=> Uridine + Orthophosphate (R00963, EC 3.1.3.5). Catalysed by 5'-nucleotidase: 118510148, Nt5b; 5'-nucleotidase: 118507050.
Uridine => UMP. ATP + Uridine <=> ADP + UMP (R00964, EC 2.7.1.48). Catalysed by uridine kinase: Uck (118502531), l(2)k01209 (118511954).
Uridine => UMP. GTP + Uridine <=> GDP + UMP (R00968, EC 2.7.1.48). Catalysed by uridine kinase: Uck, l(2)k01209.
Uridine <=> Uracil. Uridine + Orthophosphate <=> Uracil + alpha-D-Ribose 1-phosphate (R01876, EC 2.4.2.3). Catalysed by uridine phosphorylase: 118512672.
CMP => Cytidine. CMP + H2O <=> Cytidine + Orthophosphate (R00511, EC 3.1.3.5, 3.1.3.91). Catalysed by 5'-nucleotidase: 118510148, Nt5b; 5'-nucleotidase: 118507050; 7-methylguanosine nucleotidase: cN-IIIB (118503442).
Cytidine => CMP. ATP + Cytidine <=> ADP + CMP (R00513, EC 2.7.1.48). Catalysed by uridine kinase: Uck, l(2)k01209.
CMP <=> CDP. ATP + CMP <=> ADP + CDP (R00512, EC 2.7.4.14). Catalysed by UMP-CMP kinase: Dak1.
Cytidine => CMP. GTP + Cytidine <=> GDP + CMP (R00517, EC 2.7.1.48). Catalysed by uridine kinase: Uck, l(2)k01209.
Cytidine => Uridine. Cytidine + H2O <=> Uridine + Ammonia (R01878, EC 3.5.4.5). Catalysed by cytidine deaminase: 118510725.
dCMP => dUMP. dCMP + H2O <=> dUMP + Ammonia (R01663, EC 3.5.4.12). Catalysed by dCMP deaminase: 118513693.
dUMP => dUDP. ATP + dUMP <=> ADP + dUDP (R02098, EC 2.7.4.9). Catalysed by dTMP kinase: 118512017.
dUMP => Deoxyuridine. dUMP + H2O <=> Deoxyuridine + Orthophosphate (R02102, EC 3.1.3.5, 3.1.3.89). Catalysed by 5'-nucleotidase: 118510148, Nt5b; 5'-deoxynucleotidase: 118511122; 5'-nucleotidase: 118507050.
Deoxyuridine => dUMP. ATP + Deoxyuridine <=> ADP + dUMP (R02099, EC 2.7.1.145). Catalysed by deoxynucleoside kinase: 118505597, 118516567.
dCMP => Deoxycytidine. dCMP + H2O <=> Deoxycytidine + Orthophosphate (R01664, EC 3.1.3.5, 3.1.3.89). Catalysed by 5'-nucleotidase: 118510148, Nt5b; 5'-deoxynucleotidase: 118511122; 5'-nucleotidase: 118507050.
Deoxycytidine => dCMP. ATP + Deoxycytidine <=> ADP + dCMP (R01666, EC 2.7.1.145). Catalysed by deoxynucleoside kinase: 118505597, 118516567.
dCMP <=> dCDP. ATP + dCMP <=> ADP + dCDP (R01665, EC 2.7.4.14). Catalysed by UMP-CMP kinase: Dak1.
Deoxycytidine => Deoxyuridine. Deoxycytidine + H2O <=> Deoxyuridine + Ammonia (R02485, EC 3.5.4.5). Catalysed by cytidine deaminase: 118510725.
dTMP => Thymidine. dTMP + H2O <=> Thymidine + Orthophosphate (R01569, EC 3.1.3.5, 3.1.3.89). Catalysed by 5'-nucleotidase: 118510148, Nt5b; 5'-deoxynucleotidase: 118511122; 5'-nucleotidase: 118507050.
Thymidine => dTMP. ATP + Thymidine <=> ADP + dTMP (R01567, EC 2.7.1.145). Catalysed by deoxynucleoside kinase: 118505597, 118516567.
Adenosine <=> AMP. ATP + Adenosine <=> ADP + AMP (R00185, EC 2.7.1.20). Catalysed by adenosine kinase: Adk2 (118508110), Adk3 (118511109).
Adenosine <=> Adenine. Adenosine + Orthophosphate <=> Adenine + alpha-D-Ribose 1-phosphate (R01561, EC 2.4.2.1). Catalysed by purine-nucleoside phosphorylase: 118513081, 118513083.
Xanthosine 5'-phosphate => Xanthosine. Xanthosine 5'-phosphate + H2O <=> Xanthosine + Orthophosphate (R02719, EC 3.1.3.5). Catalysed by 5'-nucleotidase: 118510148, Nt5b; 5'-nucleotidase: 118507050.
Xanthosine <=> Xanthine. Xanthosine + Orthophosphate <=> Xanthine + alpha-D-Ribose 1-phosphate (R02297, EC 2.4.2.1). Catalysed by purine-nucleoside phosphorylase: 118513081, 118513083.
ATP => ADP. ATP + H2O <=> ADP + Orthophosphate (R00086, EC 3.6.1.15). Catalysed by nucleoside-triphosphatase: 118510387.
XTP => Xanthosine 5'-phosphate. XTP + H2O <=> Xanthosine 5'-phosphate + Diphosphate (R02720, EC 3.6.1.66). Catalysed by XTP/dITP diphosphohydrolase: 118514684.
dIDP <=> dITP. ATP + dIDP <=> ADP + dITP (R03530, EC 2.7.4.6). Catalysed by nucleoside-diphosphate kinase: nmdyn-D6, awd.
dITP => 2'-Deoxyinosine 5'-phosphate. dITP + H2O <=> 2'-Deoxyinosine 5'-phosphate + Diphosphate (R03531, EC 3.6.1.66). Catalysed by XTP/dITP diphosphohydrolase: 118514684.
2'-Deoxyinosine 5'-phosphate => Deoxyinosine. 2'-Deoxyinosine 5'-phosphate + H2O <=> Deoxyinosine + Orthophosphate (R12958, EC 3.1.3.5, 3.1.3.89). Catalysed by 5'-nucleotidase: 118510148, Nt5b; 5'-deoxynucleotidase: 118511122; 5'-nucleotidase: 118507050.
Deoxyinosine <=> Hypoxanthine. Deoxyinosine + Orthophosphate <=> Hypoxanthine + 2-Deoxy-D-ribose 1-phosphate (R02748, EC 2.4.2.1). Catalysed by purine-nucleoside phosphorylase: 118513081, 118513083.
IDP <=> ITP. ATP + IDP <=> ADP + ITP (R00722, EC 2.7.4.6). Catalysed by nucleoside-diphosphate kinase: nmdyn-D6, awd.
IDP => IMP. IDP + H2O <=> IMP + Orthophosphate (R00961, EC 3.6.1.6). Catalysed by ectonucleoside triphosphate diphosphohydrolase 5/6: NTPase; soluble calcium-activated nucleotidase 1: 118507950.
dAMP <=> dADP. ATP + dAMP <=> ADP + dADP (R01547, EC 2.7.4.3). Catalysed by adenylate kinase: Ak1, 118512307, 118513613, 118517284; adenylate kinase: Ak6.
dAMP => Deoxyadenosine. dAMP + H2O <=> Deoxyadenosine + Orthophosphate (R02088, EC 3.1.3.5, 3.1.3.89). Catalysed by 5'-nucleotidase: 118510148, Nt5b; 5'-deoxynucleotidase: 118511122; 5'-nucleotidase: 118507050.
Deoxyadenosine => dAMP. ATP + Deoxyadenosine <=> ADP + dAMP (R02089, EC 2.7.1.145). Catalysed by deoxynucleoside kinase: 118505597, 118516567.
Deoxyadenosine => Deoxyinosine. Deoxyadenosine + H2O <=> Deoxyinosine + Ammonia (R02556, EC 3.5.4.4). Catalysed by adenosine deaminase CECR1: 118511929, 118512666, 118512667.
Deoxyadenosine <=> Adenine. Deoxyadenosine + Orthophosphate <=> Adenine + 2-Deoxy-D-ribose 1-phosphate (R02557, EC 2.4.2.1). Catalysed by purine-nucleoside phosphorylase: 118513081, 118513083.

Modules complete in this genome
Adenine ribonucleotide biosynthesis, IMP => ADP,ATP (M00049)
Guanine ribonucleotide biosynthesis, IMP => GDP,GTP (M00050)
Pyrimidine ribonucleotide biosynthesis, UMP => UDP/UTP,CDP/CTP (M00052)
Deoxyribonucleotide biosynthesis, ADP/GDP/CDP/UDP => dATP/dGTP/dCTP/dUTP (M00053)
Pyrimidine deoxyribonucleotide biosynthesis, UDP => dTTP (M00938)
Guanine ribonucleotide degradation, GMP => Urate (M00959)
Adenine ribonucleotide degradation, AMP => Urate (M00958)
